Glycolysis/gluconeogenesis in Enterococcus faecalis EnGen0253
Subsystem of AGORA2 Enterococcus faecalis EnGen0253, a genome-scale metabolic model of Enterococcus faecalis EnGen0253, version 2.01. It holds 35 reactions and 72 genes.

1. 6-phospho-beta-glucosidase (6PHBG), EC 3.2.1.86
   H2O + Salicin 6-phosphate → 2-(Hydroxymethyl)phenol + D-Glucose 6-phosphate  (cytosol)
   Genes: WP_002379945.1 or WP_002363974.1 or WP_002356572.1 or U9C_RS10920 or U9C_RS05755 or U9C_RS04185 or WP_002357694.1 or WP_002364647.1 or U9C_RS15930 or WP_002366048.1 or WP_002393101.1 or U9C_RS05750 or U9C_RS05845 or U9C_RS12415 or U9C_RS11800 or WP_002355206.1

2. alpha-D-Glucose 6-phosphate ketol-isomerase (G6PI), EC 5.3.1.9
   D-Glucose 6-phosphate ⇌ beta-D-glucose 6-phosphate  (cytosol)
   Genes: U9C_RS11825 or WP_002365621.1

3. beta-D-Glucose 6-phosphate ketol-isomerase (G6PI3), EC 5.3.1.9
   beta-D-glucose 6-phosphate ⇌ D-Fructose 6-phosphate  (cytosol)
   Genes: U9C_RS11825 or WP_002365621.1

4. Phosphofructokinase (PFK), EC 2.7.1.11
   ATP + D-Fructose 6-phosphate → ADP + D-Fructose 1,6-bisphosphate + H+  (cytosol)
   Genes: 1158540.3.955_22.peg

5. Fructose-Bisphosphate Aldolase (FBA), EC 4.1.2.13
   D-Fructose 1,6-bisphosphate ⇌ Dihydroxyacetone phosphate + Glyceraldehyde 3-phosphate  (cytosol)
   Genes: 1158540.3.1075_5.peg

6. Triose-Phosphate Isomerase (TPI), EC 5.3.1.1
   Dihydroxyacetone phosphate ⇌ Glyceraldehyde 3-phosphate  (cytosol)
   Genes: 1158540.3.1701_45.peg or 1158540.3.1952_45.peg

7. Glyceraldehyde-3-Phosphate Dehydrogenase (GAPD), EC 1.2.1.12, 1.2.1.59
   Glyceraldehyde 3-phosphate + NAD+ + phosphate ⇌ 3-Phospho-D-glyceroyl phosphate + H+ + NADH  (cytosol)
   Genes: 1158540.3.1366_11.peg

8. Diphosphoglyceromutase (DPGM), EC 5.4.2.4
   3-Phospho-D-glyceroyl phosphate ⇌ 2,3-bisphosphonato-D-glycerate(5-) + H+  (cytosol)
   Genes: U9C_RS15325

9. Phosphoglycerate Kinase (PGK), EC 2.7.2.3
   3-Phospho-D-glycerate + ATP ⇌ 3-Phospho-D-glyceroyl phosphate + ADP  (cytosol)
   Genes: 1158540.3.1702_30.peg

10. Fructose-Bisphosphatase (FBP), EC 3.1.3.11
   D-Fructose 1,6-bisphosphate + H2O → D-Fructose 6-phosphate + phosphate  (cytosol)
   Genes: 1158540.3.1339_9.peg

11. Glucose-6-Phosphate Isomerase (PGI), EC 5.3.1.9
   D-Glucose 6-phosphate ⇌ D-Fructose 6-phosphate  (cytosol)
   Genes: 1158540.3.1323_27.peg

12. phosphoglucomutase (PGMT2), EC 5.4.2.2
   beta D-Glucose 1-phosphate ⇌ beta-D-glucose 6-phosphate  (cytosol)
   Genes: (WP_002365391.1 or WP_010729920.1 or U9C_RS19270 or U9C_RS08590) or (WP_002365391.1 or WP_010729920.1 or U9C_RS19270 or U9C_RS08590)

13. Phosphoglucomutase (PGMT), EC 5.4.2.2, 5.4.2.5, 5.4.2.8
   D-Glucose 1-phosphate ⇌ D-Glucose 6-phosphate  (cytosol)
   Genes: (WP_002386142.1 or WP_002356727.1) or (U9C_RS19270 or U9C_RS08590 or WP_002365391.1 or WP_010729920.1)

14. Salicin 6 phosphate glucohydrolase (6PHBG2), EC 3.2.1.86
   H2O + Salicin 6-phosphate → 2-(Hydroxymethyl)phenol + beta-D-glucose 6-phosphate  (cytosol)
   Genes: (WP_002366048.1 or U9C_RS15930 or WP_002364647.1 or WP_002357694.1 or U9C_RS05755 or U9C_RS04185 or U9C_RS12415 or U9C_RS11800 or WP_002355206.1 or U9C_RS05845 or U9C_RS05750 or WP_002393101.1 or WP_002363974.1 or WP_002379945.1 or U9C_RS10920 or WP_002356572.1) or (U9C_RS10920 or WP_002356572.1 or WP_002363974.1 or WP_002379945.1 or U9C_RS05750 or WP_002393101.1 or U9C_RS12415 or U9C_RS11800 or WP_002355206.1 or U9C_RS05845 or WP_002357694.1 or U9C_RS05755 or U9C_RS04185 or U9C_RS15930 or WP_002366048.1 or WP_002364647.1)

15. Arbutin 6-phosphate glucohydrolase (AB6PGH), EC 3.2.1.86
   Arbutin 6-phosphate + H2O → D-Glucose 6-phosphate + Hydroquinone  (cytosol)
   Genes: U9C_RS05750 or WP_002393101.1 or U9C_RS12415 or U9C_RS11800 or WP_002355206.1 or U9C_RS05845 or WP_002357694.1 or U9C_RS05755 or U9C_RS04185 or WP_002366048.1 or U9C_RS15930 or WP_002364647.1 or U9C_RS10920 or WP_002356572.1 or WP_002363974.1 or WP_002379945.1

16. Arbutin 6-phosphate glucohydrolase (AB6PGH2), EC 3.2.1.86
   Arbutin 6-phosphate + H2O → beta-D-glucose 6-phosphate + Hydroquinone  (cytosol)
   Genes: (WP_002356572.1 or U9C_RS10920 or WP_002379945.1 or WP_002363974.1 or U9C_RS05845 or U9C_RS11800 or U9C_RS12415 or WP_002355206.1 or WP_002393101.1 or U9C_RS05750 or WP_002364647.1 or U9C_RS15930 or WP_002366048.1 or U9C_RS04185 or U9C_RS05755 or WP_002357694.1) or (U9C_RS10920 or WP_002356572.1 or WP_002363974.1 or WP_002379945.1 or U9C_RS11800 or U9C_RS12415 or WP_002355206.1 or U9C_RS05845 or U9C_RS05750 or WP_002393101.1 or WP_002366048.1 or U9C_RS15930 or WP_002364647.1 or WP_002357694.1 or U9C_RS05755 or U9C_RS04185)

17. alpha-D-Hexose 1-phosphate 1,6-phosphomutase (AHPPM)
   alpha-D-Hexose 1-phosphate ⇌ alpha-D-Hexose 6-phosphate  (cytosol)
   Genes: WP_010729920.1 or WP_002365391.1 or U9C_RS08590 or U9C_RS19270

18. alcohol dehydrogenase (ethanol) (ALCD2x), EC 1.1.1.1, 1.1.1.71
   Ethanol + NAD+ ⇌ Acetaldehyde + H+ + NADH  (cytosol)
   Genes: (U9C_RS12550 or U9C_RS08315 or WP_002363992.1 or WP_002365378.1) or (U9C_RS12550 or WP_002363992.1 or WP_002365378.1 or U9C_RS08315)

19. Aldehyde Dehydrogenase (Acetaldehyde, NAD) (ALDD2x), EC 1.2.1.3, 1.2.1.5
   Acetaldehyde + H2O + NAD+ → Acetate + 2 H+ + NADH  (cytosol)
   Genes: WP_002379908.1 or WP_002357511.1

20. Acetyl Coenzyme A Synthetase (ACS), EC 6.2.1.1
   Acetate + ATP + CoA → Acetyl-CoA + AMP + Diphosphate  (cytosol)

21. pyruvate dehydrogenase (dihydrolipoamide) reversible (PDHbr), EC 2.3.1.12
   S-Acetyldihydrolipoamide + CoA ⇌ Acetyl-CoA + dihydrolipoamide  (cytosol)
   Genes: U9C_RS11525

22. pyruvate dehydrogenase (dihydrolipoamide dehydrogenase) (PDHc), EC 1.8.1.4
   dihydrolipoamide + NAD+ → H+ + lipoamide + NADH  (cytosol)
   Genes: U9C_RS12670 or U9C_RS11530 or U9C_RS18080

23. 6-phospho-beta-glucosidase (BGLA1), EC 3.2.1.86
   6-Phospho-beta-D-glucosyl-(1,4)-D-glucose + H2O → D-Glucose 6-phosphate + D-glucose  (cytosol)
   Genes: (WP_002379945.1 or WP_002363974.1 or WP_002356572.1 or U9C_RS10920 or U9C_RS05755 or U9C_RS04185 or WP_002357694.1 or WP_002364647.1 or U9C_RS15930 or WP_002366048.1 or WP_002393101.1 or U9C_RS05750 or U9C_RS05845 or U9C_RS11800 or U9C_RS12415 or WP_002355206.1) or (WP_002363974.1 or WP_002379945.1 or U9C_RS10920 or WP_002356572.1 or U9C_RS15930 or WP_002366048.1 or WP_002364647.1 or WP_002357694.1 or U9C_RS04185 or U9C_RS05755 or WP_002355206.1 or U9C_RS12415 or U9C_RS11800 or U9C_RS05845 or U9C_RS05750 or WP_002393101.1)

24. aldose 1-epimerase (glucose), reversible (GALM1r), EC 5.1.3.3
   beta D-glucose ⇌ D-glucose  (cytosol)
   Genes: WP_002363997.1 or U9C_RS08585 or U9C_RS10095

25. Hexokinase (D-Glucose:ATP) (HEX1), EC 2.7.1.1, 2.7.1.2
   ATP + D-glucose → ADP + D-Glucose 6-phosphate + H+  (cytosol)
   Genes: WP_002356333.1 or U9C_RS17135

26. Enolase (ENO), EC 4.2.1.11
   D-Glycerate 2-phosphate ⇌ H2O + Phosphoenolpyruvate  (cytosol)
   Genes: 1158540.3.1700_3.peg

27. Pyruvate Kinase (PYK), EC 2.7.1.40
   ADP + H+ + Phosphoenolpyruvate → ATP + Pyruvate  (cytosol)
   Genes: 1158540.3.956_36.peg

28. L-Lactate Dehydrogenase (LDH_L), EC 1.1.1.27
   L-lactate + NAD+ ⇌ H+ + NADH + Pyruvate  (cytosol)
   Genes: (U9C_RS07070 or WP_002356251.1 or U9C_RS05095 or WP_002358635.1) or (WP_002356251.1 or U9C_RS07070 or WP_002358635.1 or U9C_RS05095)

29. Pyruvate,phosphate dikinase. (PPDK), EC 2.7.9.1
   ATP + phosphate + Pyruvate → AMP + H+ + Phosphoenolpyruvate + Diphosphate  (cytosol)
   Genes: U9C_RS08950 or WP_002364650.1

30. fructose-1-phosphate kinase (FRUK), EC 2.7.1.56
   ATP + D-Fructose 1-phosphate → ADP + D-Fructose 1,6-bisphosphate + H+  (cytosol)
   Genes: ((U9C_RS06555 or WP_025193742.1 or WP_002363040.1 or U9C_RS13365 or U9C_RS07350) and (WP_002361246.1 or U9C_RS07350 or U9C_RS07470 or WP_002363177.1)) or (U9C_RS10100 or WP_002386588.1)

31. ATPD-glucose 6-phosphotransferase (HEXb), EC 2.7.1.1
   ATP + beta D-glucose → ADP + beta-D-glucose 6-phosphate + H+  (cytosol)
   Genes: U9C_RS17135 or WP_002356333.1

32. 3-Phospho-D-erythronate hydro-lyase (PEHL)
   3-Phospho-D-erythronate ⇌ H2O + Phosphoenol-4-deoxy-3-tetrulosonate  (cytosol)
   Genes: WP_002355325.1 or U9C_RS06340

33. Phosphofructokinase (PFK_2), EC 2.7.1.11
   ATP + D-Tagatose 6-phosphate → ADP + H+ + D-Tagatose 1,6-biphosphate  (cytosol)
   Genes: ((U9C_RS13365 or U9C_RS07350 or U9C_RS06555 or WP_025193742.1 or WP_002363040.1) and (U9C_RS07470 or WP_002363177.1 or WP_002361246.1 or U9C_RS07350)) or U9C_RS09410 or U9C_RS07575 or (U9C_RS10100 or WP_002386588.1)

34. Phosphoglycerate Mutase (PGM), EC 5.4.2.1, 5.4.2.11, 5.4.2.12
   D-Glycerate 2-phosphate ⇌ 3-Phospho-D-glycerate  (cytosol)
   Genes: 1158540.3.190_33.peg or 1158540.3.481_33.peg

35. D-Glyceraldehyde:NAD+ Oxidoreductase Ec:1.2.1.3 (r0392)
   D-Glyceraldehyde + H2O + NAD+ ⇌ D-glycerate + 2 H+ + NADH  (cytosol)
   Genes: WP_002357511.1 or WP_002379908.1